374_genome (pavan-kumar-s/community_modelling): thioredoxin pathway
Organism: an organism or community that the file does not name
3 reactions and 1 gene.

1. NADPH:oxidized-thioredoxin oxidoreductase (rxn05289_c0), EC 1.8.1.9, 1.6.4.5
   H+ + NADPH + trdox -> NADP + trdrd  (cytosol)
   Genes: NODE_1_842426_843262
   KEGG R02016; MetaNetX MNXR104766

2. L-cysteine,glutathione:NADP+ oxidoreductase (disulfide-forming) (rxn05910_c0), EC 1.8.1.9, 1.6.4.5
   NADPH + S-Glutathionyl-L-cysteine -> NADP + L-Cysteine + GSH  (cytosol)
   Genes: NODE_1_842426_843262
   KEGG R00900; MetaNetX MNXR106738

3. methaneselenol:NADP+ oxidoreductase (rxn16213_c0), EC 1.8.1.9, 1.6.4.5
   2 H+ + 2 NADPH + Methylselenic acid -> 2 H2O + 2 NADP + Methaneselenol  (cytosol)
   Genes: NODE_1_842426_843262